Path2Models BMID000000141198: Naphthalene degradation
Organism: Corynebacterium aurimucosum (strain ATCC 700975 / DSM 44827 / CN-1)
3 reactions and 1 gene.
The model assigns no subsystems; reactions are grouped by the KEGG pathway of their KEGG reaction, so a group may be only a fragment of its pathway. Arrows are two-way because the pipeline did not curate directions.

1. 1-hydroxymethylnaphthalene:NAD+ oxidoreductase, EC 1.1.1.1
   H(+) + NADH(2-) + 1-naphthaldehyde <=> (1-naphthyl)methanol + NAD(+)  (intracellular)
   Genes: CAURI_RS03375

2. (2-naphthyl)methanol:NAD+ oxidoreductase, EC 1.1.1.1, 1.1.1.90
   H(+) + NADH(2-) + 2-naphthaldehyde <=> (2-naphthyl)methanol + NAD(+)  (intracellular)
   Genes: CAURI_RS03375

3. salicylaldehyde:NAD+ oxidoreductase, EC 1.2.1.-, 1.2.1.65
   2 H(+) + NADH(2-) + salicylate <=> salicylaldehyde + H2O + NAD(+)  (intracellular)